Pathway: Fatty acid metabolism - Rickettsia australis
KEGG pathway rau01212
Organism: Rickettsia australis (Prokaryotes > Bacteria > Alphaproteobacteria > Rickettsia)
Derived from the reference map by orthology, which does not show that the pathway is active here.
Class: Pathway map

Fatty acid biosynthesis, elongation (module M00083, complete in this genome)
Step 1: Acetyl-[acyl-carrier protein] + Malonyl-[acyl-carrier protein] => Acetoacetyl-[acp]. Acetyl-[acyl-carrier protein] + Malonyl-[acyl-carrier protein] <=> Acetoacetyl-[acp] + CO2 + Acyl-carrier protein (R04355, EC 2.3.1.179). Catalysed by 3-oxoacyl-[acyl-carrier-protein] synthase II: MC5_01920.
Step 2: Acetoacetyl-[acp] => (3R)-3-Hydroxybutanoyl-[acyl-carrier protein]. (3R)-3-Hydroxybutanoyl-[acyl-carrier protein] + NADP+ <=> Acetoacetyl-[acp] + NADPH + H+ (R04533, EC 1.1.1.100). Catalysed by 3-oxoacyl-[acyl-carrier protein] reductase: fabG (MC5_01930).
Step 3: (3R)-3-Hydroxybutanoyl-[acyl-carrier protein] => But-2-enoyl-[acyl-carrier protein]. (3R)-3-Hydroxybutanoyl-[acyl-carrier protein] <=> But-2-enoyl-[acyl-carrier protein] + H2O (R04428, EC 4.2.1.59). Catalysed by 3-hydroxyacyl-[acyl-carrier-protein] dehydratase: fabZ (MC5_00890).
Step 4: But-2-enoyl-[acyl-carrier protein] => Butyryl-[acp]. Butyryl-[acp] + NAD+ <=> But-2-enoyl-[acyl-carrier protein] + NADH + H+ (R04429, EC 1.3.1.9). Catalysed by enoyl-[acyl-carrier protein] reductase I: MC5_05360. Alternatively: Butyryl-[acp] + NADP+ <=> But-2-enoyl-[acyl-carrier protein] + NADPH + H+ (R04430, EC 1.3.1.10). Catalysed by enoyl-[acyl-carrier protein] reductase I: MC5_05360.
Step 5: Butyryl-[acp] + Malonyl-[acyl-carrier protein] => 3-Oxohexanoyl-[acp]. Butyryl-[acp] + Malonyl-[acyl-carrier protein] <=> 3-Oxohexanoyl-[acp] + CO2 + Acyl-carrier protein (R04952, EC 2.3.1.179). Catalysed by 3-oxoacyl-[acyl-carrier-protein] synthase II: MC5_01920.
Step 6: 3-Oxohexanoyl-[acp] => (3R)-3-Hydroxyhexanoyl-[acyl-carrier protein]. (3R)-3-Hydroxyhexanoyl-[acyl-carrier protein] + NADP+ <=> 3-Oxohexanoyl-[acp] + NADPH + H+ (R04953, EC 1.1.1.100). Catalysed by 3-oxoacyl-[acyl-carrier protein] reductase: fabG.
Step 7: (3R)-3-Hydroxyhexanoyl-[acyl-carrier protein] => trans-Hex-2-enoyl-[acp]. (3R)-3-Hydroxyhexanoyl-[acyl-carrier protein] <=> trans-Hex-2-enoyl-[acp] + H2O (R04954, EC 4.2.1.59). Catalysed by 3-hydroxyacyl-[acyl-carrier-protein] dehydratase: fabZ.
Step 8: trans-Hex-2-enoyl-[acp] => Hexanoyl-[acp]. Hexanoyl-[acp] + NAD+ <=> trans-Hex-2-enoyl-[acp] + NADH + H+ (R04955, EC 1.3.1.9). Catalysed by enoyl-[acyl-carrier protein] reductase I: MC5_05360. Alternatively: Hexanoyl-[acp] + NADP+ <=> trans-Hex-2-enoyl-[acp] + NADPH + H+ (R04956, EC 1.3.1.10). Catalysed by enoyl-[acyl-carrier protein] reductase I: MC5_05360.
Step 9: Hexanoyl-[acp] + Malonyl-[acyl-carrier protein] => 3-Oxooctanoyl-[acp]. Hexanoyl-[acp] + Malonyl-[acyl-carrier protein] <=> 3-Oxooctanoyl-[acp] + CO2 + Acyl-carrier protein (R04957, EC 2.3.1.179). Catalysed by 3-oxoacyl-[acyl-carrier-protein] synthase II: MC5_01920.
Step 10: 3-Oxooctanoyl-[acp] => (3R)-3-Hydroxyoctanoyl-[acyl-carrier protein]. (3R)-3-Hydroxyoctanoyl-[acyl-carrier protein] + NADP+ <=> 3-Oxooctanoyl-[acp] + NADPH + H+ (R04536, EC 1.1.1.100). Catalysed by 3-oxoacyl-[acyl-carrier protein] reductase: fabG.
Step 11: (3R)-3-Hydroxyoctanoyl-[acyl-carrier protein] => trans-Oct-2-enoyl-[acp]. (3R)-3-Hydroxyoctanoyl-[acyl-carrier protein] <=> trans-Oct-2-enoyl-[acp] + H2O (R04537, EC 4.2.1.59). Catalysed by 3-hydroxyacyl-[acyl-carrier-protein] dehydratase: fabZ.
Step 12: trans-Oct-2-enoyl-[acp] => Octanoyl-[acp]. Octanoyl-[acp] + NAD+ <=> trans-Oct-2-enoyl-[acp] + NADH + H+ (R04958, EC 1.3.1.9). Catalysed by enoyl-[acyl-carrier protein] reductase I: MC5_05360. Alternatively: Octanoyl-[acp] + NADP+ <=> trans-Oct-2-enoyl-[acp] + NADPH + H+ (R04959, EC 1.3.1.10). Catalysed by enoyl-[acyl-carrier protein] reductase I: MC5_05360.
Step 13: Octanoyl-[acp] + Malonyl-[acyl-carrier protein] => 3-Oxodecanoyl-[acp]. Octanoyl-[acp] + Malonyl-[acyl-carrier protein] <=> 3-Oxodecanoyl-[acp] + CO2 + Acyl-carrier protein (R04960, EC 2.3.1.179). Catalysed by 3-oxoacyl-[acyl-carrier-protein] synthase II: MC5_01920.
Step 14: 3-Oxodecanoyl-[acp] => (3R)-3-Hydroxydecanoyl-[acyl-carrier protein]. (3R)-3-Hydroxydecanoyl-[acyl-carrier protein] + NADP+ <=> 3-Oxodecanoyl-[acp] + NADPH (R04534, EC 1.1.1.100). Catalysed by 3-oxoacyl-[acyl-carrier protein] reductase: fabG.
Step 15: (3R)-3-Hydroxydecanoyl-[acyl-carrier protein] => trans-Dec-2-enoyl-[acp]. (3R)-3-Hydroxydecanoyl-[acyl-carrier protein] <=> trans-Dec-2-enoyl-[acp] + H2O (R04535, EC 4.2.1.59). Catalysed by 3-hydroxyacyl-[acyl-carrier-protein] dehydratase: fabZ.
Step 16: trans-Dec-2-enoyl-[acp] => Decanoyl-[acp]. Decanoyl-[acp] + NAD+ <=> trans-Dec-2-enoyl-[acp] + NADH + H+ (R04961, EC 1.3.1.9). Catalysed by enoyl-[acyl-carrier protein] reductase I: MC5_05360. Alternatively: Decanoyl-[acp] + NADP+ <=> trans-Dec-2-enoyl-[acp] + NADPH + H+ (R04962, EC 1.3.1.10). Catalysed by enoyl-[acyl-carrier protein] reductase I: MC5_05360.
Step 17: Decanoyl-[acp] + Malonyl-[acyl-carrier protein] => 3-Oxododecanoyl-[acp]. Decanoyl-[acp] + Malonyl-[acyl-carrier protein] <=> 3-Oxododecanoyl-[acp] + CO2 + Acyl-carrier protein (R04963, EC 2.3.1.179). Catalysed by 3-oxoacyl-[acyl-carrier-protein] synthase II: MC5_01920.
Step 18: 3-Oxododecanoyl-[acp] => (3R)-3-Hydroxydodecanoyl-[acyl-carrier protein]. (3R)-3-Hydroxydodecanoyl-[acyl-carrier protein] + NADP+ <=> 3-Oxododecanoyl-[acp] + NADPH + H+ (R04964, EC 1.1.1.100). Catalysed by 3-oxoacyl-[acyl-carrier protein] reductase: fabG.
Step 19: (3R)-3-Hydroxydodecanoyl-[acyl-carrier protein] => trans-Dodec-2-enoyl-[acp]. (3R)-3-Hydroxydodecanoyl-[acyl-carrier protein] <=> trans-Dodec-2-enoyl-[acp] + H2O (R04965, EC 4.2.1.59). Catalysed by 3-hydroxyacyl-[acyl-carrier-protein] dehydratase: fabZ.
Step 20: trans-Dodec-2-enoyl-[acp] => Dodecanoyl-[acyl-carrier protein]. Dodecanoyl-[acyl-carrier protein] + NAD+ <=> trans-Dodec-2-enoyl-[acp] + NADH + H+ (R04724, EC 1.3.1.9). Catalysed by enoyl-[acyl-carrier protein] reductase I: MC5_05360. Alternatively: Dodecanoyl-[acyl-carrier protein] + NADP+ <=> trans-Dodec-2-enoyl-[acp] + NADPH + H+ (R04725, EC 1.3.1.10). Catalysed by enoyl-[acyl-carrier protein] reductase I: MC5_05360.
Step 21: Dodecanoyl-[acyl-carrier protein] + Malonyl-[acyl-carrier protein] => 3-Oxotetradecanoyl-[acp]. Dodecanoyl-[acyl-carrier protein] + Malonyl-[acyl-carrier protein] <=> 3-Oxotetradecanoyl-[acp] + CO2 + Acyl-carrier protein (R04726, EC 2.3.1.179). Catalysed by 3-oxoacyl-[acyl-carrier-protein] synthase II: MC5_01920.
Step 22: 3-Oxotetradecanoyl-[acp] => (3R)-3-Hydroxytetradecanoyl-[acyl-carrier protein]. (3R)-3-Hydroxytetradecanoyl-[acyl-carrier protein] + NADP+ <=> 3-Oxotetradecanoyl-[acp] + NADPH + H+ (R04566, EC 1.1.1.100). Catalysed by 3-oxoacyl-[acyl-carrier protein] reductase: fabG.
Step 23: (3R)-3-Hydroxytetradecanoyl-[acyl-carrier protein] => trans-Tetradec-2-enoyl-[acp]. (3R)-3-Hydroxytetradecanoyl-[acyl-carrier protein] <=> trans-Tetradec-2-enoyl-[acp] + H2O (R04568, EC 4.2.1.59). Catalysed by 3-hydroxyacyl-[acyl-carrier-protein] dehydratase: fabZ.
Step 24: trans-Tetradec-2-enoyl-[acp] => Tetradecanoyl-[acp]. Tetradecanoyl-[acp] + NAD+ <=> trans-Tetradec-2-enoyl-[acp] + NADH + H+ (R04966, EC 1.3.1.9). Catalysed by enoyl-[acyl-carrier protein] reductase I: MC5_05360. Alternatively: Tetradecanoyl-[acp] + NADP+ <=> trans-Tetradec-2-enoyl-[acp] + NADPH + H+ (R04967, EC 1.3.1.10). Catalysed by enoyl-[acyl-carrier protein] reductase I: MC5_05360.
Step 25: Tetradecanoyl-[acp] + Malonyl-[acyl-carrier protein] => 3-Oxohexadecanoyl-[acp]. Tetradecanoyl-[acp] + Malonyl-[acyl-carrier protein] <=> 3-Oxohexadecanoyl-[acp] + CO2 + Acyl-carrier protein (R04968, EC 2.3.1.179). Catalysed by 3-oxoacyl-[acyl-carrier-protein] synthase II: MC5_01920.
Step 26: 3-Oxohexadecanoyl-[acp] => (3R)-3-Hydroxypalmitoyl-[acyl-carrier protein]. (3R)-3-Hydroxypalmitoyl-[acyl-carrier protein] + NADP+ <=> 3-Oxohexadecanoyl-[acp] + NADPH + H+ (R04543, EC 1.1.1.100). Catalysed by 3-oxoacyl-[acyl-carrier protein] reductase: fabG.
Step 27: (3R)-3-Hydroxypalmitoyl-[acyl-carrier protein] => trans-Hexadec-2-enoyl-[acp]. (3R)-3-Hydroxypalmitoyl-[acyl-carrier protein] <=> trans-Hexadec-2-enoyl-[acp] + H2O (R04544, EC 4.2.1.59). Catalysed by 3-hydroxyacyl-[acyl-carrier-protein] dehydratase: fabZ.
Step 28: trans-Hexadec-2-enoyl-[acp] => Hexadecanoyl-[acp]. Hexadecanoyl-[acp] + NAD+ <=> trans-Hexadec-2-enoyl-[acp] + NADH + H+ (R04969, EC 1.3.1.9). Catalysed by enoyl-[acyl-carrier protein] reductase I: MC5_05360. Alternatively: Hexadecanoyl-[acp] + NADP+ <=> trans-Hexadec-2-enoyl-[acp] + NADPH + H+ (R04970, EC 1.3.1.10). Catalysed by enoyl-[acyl-carrier protein] reductase I: MC5_05360.

Fatty acid biosynthesis, initiation (module M00082, partly present)
Step 1: Acetyl-CoA => Malonyl-CoA. Reaction R00742. No gene is listed for this step.
Step 2: Malonyl-CoA => Malonyl-[acyl-carrier protein]. Malonyl-CoA + Acyl-carrier protein <=> CoA + Malonyl-[acyl-carrier protein] (R01626, EC 2.3.1.39). Catalysed by [acyl-carrier-protein] S-malonyltransferase: MC5_02010.
Step 3: From the substrate of step 1: Acetyl-CoA => Acetyl-[acyl-carrier protein]. Reaction R01624. No gene is listed for this step.
Step 4: Acetyl-[acyl-carrier protein] + Malonyl-[acyl-carrier protein] => Acetoacetyl-[acp]. Reaction R04355 (MC5_01920), as in step 1 of module M00083.
- Alternative to steps 3-4: Acetyl-CoA + Malonyl-[acyl-carrier protein] => Acetoacetyl-[acp]. Acetyl-CoA + Malonyl-[acyl-carrier protein] <=> Acetoacetyl-[acp] + CoA + CO2 (R10707, EC 2.3.1.180). Catalysed by 3-oxoacyl-[acyl-carrier-protein] synthase III: MC5_01835.

Further reactions
- trans-Hexadec-2-enoyl-CoA <=> (S)-3-Hydroxyhexadecanoyl-CoA. (S)-3-Hydroxyhexadecanoyl-CoA <=> trans-Hexadec-2-enoyl-CoA + H2O (R04738, EC 4.2.1.17). Catalysed by 3-hydroxyacyl-CoA dehydrogenase / enoyl-CoA hydratase / 3-hydroxybutyryl-CoA epimerase: MC5_03745.
- (S)-3-Hydroxyhexadecanoyl-CoA <=> 3-Oxopalmitoyl-CoA. (S)-3-Hydroxyhexadecanoyl-CoA + NAD+ <=> 3-Oxopalmitoyl-CoA + NADH + H+ (R04737, EC 1.1.1.35). Catalysed by 3-hydroxyacyl-CoA dehydrogenase / enoyl-CoA hydratase / 3-hydroxybutyryl-CoA epimerase: MC5_03745.
- trans-Tetradec-2-enoyl-CoA <=> (S)-3-Hydroxytetradecanoyl-CoA. (S)-3-Hydroxytetradecanoyl-CoA <=> trans-Tetradec-2-enoyl-CoA + H2O (R04740, EC 4.2.1.17). Catalysed by 3-hydroxyacyl-CoA dehydrogenase / enoyl-CoA hydratase / 3-hydroxybutyryl-CoA epimerase: MC5_03745.
- (S)-3-Hydroxytetradecanoyl-CoA <=> 3-Oxotetradecanoyl-CoA. (S)-3-Hydroxytetradecanoyl-CoA + NAD+ <=> 3-Oxotetradecanoyl-CoA + NADH (R04739, EC 1.1.1.35). Catalysed by 3-hydroxyacyl-CoA dehydrogenase / enoyl-CoA hydratase / 3-hydroxybutyryl-CoA epimerase: MC5_03745.
- 2-trans-Dodecenoyl-CoA <=> (S)-3-Hydroxydodecanoyl-CoA. (S)-3-Hydroxydodecanoyl-CoA <=> 2-trans-Dodecenoyl-CoA + H2O (R04170, EC 4.2.1.17). Catalysed by 3-hydroxyacyl-CoA dehydrogenase / enoyl-CoA hydratase / 3-hydroxybutyryl-CoA epimerase: MC5_03745.
- (S)-3-Hydroxydodecanoyl-CoA <=> 3-Oxododecanoyl-CoA. (S)-3-Hydroxydodecanoyl-CoA + NAD+ <=> 3-Oxododecanoyl-CoA + NADH + H+ (R04741, EC 1.1.1.35). Catalysed by 3-hydroxyacyl-CoA dehydrogenase / enoyl-CoA hydratase / 3-hydroxybutyryl-CoA epimerase: MC5_03745.
- trans-Dec-2-enoyl-CoA <=> (S)-Hydroxydecanoyl-CoA. (S)-Hydroxydecanoyl-CoA <=> trans-Dec-2-enoyl-CoA + H2O (R04744, EC 4.2.1.17). Catalysed by 3-hydroxyacyl-CoA dehydrogenase / enoyl-CoA hydratase / 3-hydroxybutyryl-CoA epimerase: MC5_03745.
- trans-Oct-2-enoyl-CoA <=> (S)-3-Hydroxyoctanoyl-CoA. (S)-3-Hydroxyoctanoyl-CoA <=> trans-Oct-2-enoyl-CoA + H2O (R04746, EC 4.2.1.17). Catalysed by 3-hydroxyacyl-CoA dehydrogenase / enoyl-CoA hydratase / 3-hydroxybutyryl-CoA epimerase: MC5_03745.
- (S)-3-Hydroxyoctanoyl-CoA <=> 3-Oxooctanoyl-CoA. (S)-3-Hydroxyoctanoyl-CoA + NAD+ <=> 3-Oxooctanoyl-CoA + NADH + H+ (R04745, EC 1.1.1.35). Catalysed by 3-hydroxyacyl-CoA dehydrogenase / enoyl-CoA hydratase / 3-hydroxybutyryl-CoA epimerase: MC5_03745.
- trans-Hex-2-enoyl-CoA <=> (S)-Hydroxyhexanoyl-CoA. (S)-Hydroxyhexanoyl-CoA <=> trans-Hex-2-enoyl-CoA + H2O (R04749, EC 4.2.1.17). Catalysed by 3-hydroxyacyl-CoA dehydrogenase / enoyl-CoA hydratase / 3-hydroxybutyryl-CoA epimerase: MC5_03745.
- (S)-Hydroxyhexanoyl-CoA <=> 3-Oxohexanoyl-CoA. (S)-Hydroxyhexanoyl-CoA + NAD+ <=> 3-Oxohexanoyl-CoA + NADH + H+ (R04748, EC 1.1.1.35). Catalysed by 3-hydroxyacyl-CoA dehydrogenase / enoyl-CoA hydratase / 3-hydroxybutyryl-CoA epimerase: MC5_03745.
- 3-Oxohexanoyl-CoA <=> Butanoyl-CoA + Acetyl-CoA. Acetyl-CoA + Butanoyl-CoA <=> CoA + 3-Oxohexanoyl-CoA (R01177, EC 2.3.1.9). Catalysed by acetyl-CoA C-acetyltransferase: MC5_02035.
- Crotonoyl-CoA <=> (S)-3-Hydroxybutanoyl-CoA. (S)-3-Hydroxybutanoyl-CoA <=> Crotonoyl-CoA + H2O (R03026, EC 4.2.1.17). Catalysed by 3-hydroxyacyl-CoA dehydrogenase / enoyl-CoA hydratase / 3-hydroxybutyryl-CoA epimerase: MC5_03745.
- (S)-3-Hydroxybutanoyl-CoA <=> Acetoacetyl-CoA. (S)-3-Hydroxybutanoyl-CoA + NAD+ <=> Acetoacetyl-CoA + NADH + H+ (R01975, EC 1.1.1.35). Catalysed by 3-hydroxyacyl-CoA dehydrogenase / enoyl-CoA hydratase / 3-hydroxybutyryl-CoA epimerase: MC5_03745.
- Acetoacetyl-CoA <=> Acetyl-CoA. 2 Acetyl-CoA <=> CoA + Acetoacetyl-CoA (R00238, EC 2.3.1.9). Catalysed by acetyl-CoA C-acetyltransferase: MC5_02035.
- Hexadecanoyl-[acp] => 3-Oxostearoyl-[acp]. Hexadecanoyl-[acp] + Malonyl-[acyl-carrier protein] <=> 3-Oxostearoyl-[acp] + Acyl-carrier protein + CO2 (R07762, EC 2.3.1.179). Catalysed by 3-oxoacyl-[acyl-carrier-protein] synthase II: MC5_01920.
- 3-Oxostearoyl-[acp] => (3R)-3-Hydroxyoctadecanoyl-[acyl-carrier protein]. 3-Oxostearoyl-[acp] + NADPH + H+ <=> (3R)-3-Hydroxyoctadecanoyl-[acyl-carrier protein] + NADP+ (R07763, EC 1.1.1.100). Catalysed by 3-oxoacyl-[acyl-carrier protein] reductase: fabG.
- (3R)-3-Hydroxyoctadecanoyl-[acyl-carrier protein] => (2E)-Octadecenoyl-[acp]. (3R)-3-Hydroxyoctadecanoyl-[acyl-carrier protein] <=> (2E)-Octadecenoyl-[acp] + H2O (R07764, EC 2.3.1.-, 4.2.1.-). Catalysed by 3-hydroxyacyl-[acyl-carrier-protein] dehydratase: fabZ.
- (2E)-Octadecenoyl-[acp] => Octadecanoyl-[acyl-carrier protein]. (2E)-Octadecenoyl-[acp] + NADH + H+ <=> Octadecanoyl-[acyl-carrier protein] + NAD+ (R07765, EC 1.3.1.9). Catalysed by enoyl-[acyl-carrier protein] reductase I: MC5_05360.
- Links Stearoyl-CoA and Oleoyl-CoA. Stearoyl-CoA + 2 Ferrocytochrome b5 + Oxygen + 2 H+ <=> Oleoyl-CoA + 2 Ferricytochrome b5 + 2 H2O (R02222, EC 1.14.19.1). Catalysed by stearoyl-CoA desaturase (Delta-9 desaturase): MC5_00500.

Modules complete in this genome
- Fatty acid biosynthesis, elongation (M00083)
